One subsystem of A3R16 (sirno/niche_expansion_data), a genome-scale metabolic model of an organism or community that the file does not name: 10 reactions and 6 genes.
The model file names no subsystems; reactions are grouped by the subsystem or pathway that their identifiers have in BiGG, VMH, KEGG or MetaCyc, so a group may be only a fragment of its pathway.

- (R)-2,3-Dihydroxy-3-methylpentanoate -> H2O + R 2 Oxo 3 methylpentanoate in the cytosol. Dihydroxy acid dehydratase  2 3 dihydroxy 3 methylpentanoate, no gene assigned.
- H2O + L-Isoleucine + NAD+ <-> H+ + NADH + Ammonium + R 2 Oxo 3 methylpentanoate in the cytosol. Isoleucine dehydrogenase (EC 1.4.1.20, 1.4.1.9), encoded by SEED_fig_6666666_304718_peg_4625.
- L-Glutamate + 3-(Imidazol-4-yl)-2-oxopropyl phosphate -> 2-Oxoglutarate + H+ + L-Histidinol phosphate in the cytosol. Histidinol phosphate transaminase (EC 2.6.1.9), encoded by SEED_fig_6666666_304718_peg_2426.
- H2O + 4-Imidazolone-5-propanoate -> N-Formimidoyl-L-glutamate in the cytosol. Imidazolonepropionase (EC 3.5.2, 3.5.2.7), encoded by SEED_fig_6666666_304718_peg_1218.
- Carbamoyl phosphate + L Ornithine <-> L-Citrulline + H+ + Phosphate in the cytosol. Ornithine carbamoyltransferase (EC 2.1.3.3), encoded by SEED_fig_6666666_304718_peg_4751.
- H2O + S-Ribosyl-L-homocysteine -> L-Homocysteine + D-Ribose in the cytosol. 5 deoxyribos 5 ylhomocysteinase (EC 4.4.1.21), no gene assigned.
- Reduced thioredoxin + L methionine R oxide -> H2O + L-Methionine + Oxidized thioredoxin in the cytosol. L methionine R oxide reductase  trdrd, encoded by SEED_fig_6666666_304718_peg_4175.
- Hydrogen peroxide + L-Methionine -> H2O + L methionine R oxide in the cytosol. L methionine R oxide  H2O2, encoded by SEED_fig_6666666_304718_peg_4175.
- Hydrogen peroxide + L-Methionine -> H2O + L Methionine S oxide in the cytosol. L methionine S oxide reductase  H2O2, encoded by SEED_fig_6666666_304718_peg_3233.
- Reduced thioredoxin + L Methionine S oxide -> H2O + L-Methionine + Oxidized thioredoxin in the cytosol. L methionine S oxide reductase  trdrd (EC 1.8.4.13, 1.8.4.14), encoded by SEED_fig_6666666_304718_peg_3233.

Subsystem: Amino acids and related molecules